Biosynthesis of secondary metabolites - Yersinia pestis CO92 (biovar Orientalis) (part 2 of 3)
KEGG pathway ype01110
Organism: Yersinia pestis CO92 (biovar Orientalis) (Prokaryotes > Bacteria > Enterobacteria > Yersinia)
Genes are placed on KEGG's reference pathway by orthology. The organism may not use every step.

Phenylalanine biosynthesis, chorismate => phenylpyruvate => phenylalanine (module M00024, complete in this genome):
(2) Prephenate <=> Phenylpyruvate. Prephenate <=> Phenylpyruvate + H2O + CO2 (R01373, EC 4.2.1.51, 4.2.1.91). Catalysed by cyclohexadienyl dehydratase: YPO3343.
(3) Phenylpyruvate <=> L-Phenylalanine. L-Phenylalanine + 2-Oxoglutarate <=> Phenylpyruvate + L-Glutamate (R00694, EC 2.6.1.1, 2.6.1.57, 2.6.1.9). Catalysed by aspartate aminotransferase: aspC (YPO1410); histidinol-phosphate aminotransferase: hisC; aromatic-amino-acid transaminase: tyrB (YPO0322).

Cysteine biosynthesis, serine => cysteine (module M00021, complete in this genome):
(1) L-Serine <=> O-Acetyl-L-serine. L-Serine + Acetyl-CoA <=> O-Acetyl-L-serine + CoA (R00586, EC 2.3.1.30). Catalysed by serine O-acetyltransferase: cysE (YPO0070).
(2) O-Acetyl-L-serine + Hydrogen sulfide <=> L-Cysteine. O-Acetyl-L-serine + Hydrogen sulfide <=> L-Cysteine + Acetate (R00897, EC 2.5.1.47). Catalysed by cysteine synthase: cysK (YPO2992), YPO3147, cysM (YPO4018).

C5 isoprenoid biosynthesis, non-mevalonate pathway (module M00096, partly present):
(1) D-Glyceraldehyde 3-phosphate + Pyruvate <=> 1-Deoxy-D-xylulose 5-phosphate. Pyruvate + D-Glyceraldehyde 3-phosphate <=> 1-Deoxy-D-xylulose 5-phosphate + CO2 (R05636, EC 2.2.1.7). Catalysed by 1-deoxy-D-xylulose-5-phosphate synthase: b0420 (YPO3177).
(2) 1-Deoxy-D-xylulose 5-phosphate <=> 2-C-Methyl-D-erythritol 4-phosphate. 2-C-Methyl-D-erythritol 4-phosphate + NADP+ <=> 1-Deoxy-D-xylulose 5-phosphate + NADPH + H+ (R05688, EC 1.1.1.267). Catalysed by 1-deoxy-D-xylulose-5-phosphate reductoisomerase: b0173 (YPO1048).
(3) 2-C-Methyl-D-erythritol 4-phosphate <=> 4-(Cytidine 5'-diphospho)-2-C-methyl-D-erythritol. 2-C-Methyl-D-erythritol 4-phosphate + CTP <=> 4-(Cytidine 5'-diphospho)-2-C-methyl-D-erythritol + Diphosphate (R05633, EC 2.7.7.60). Catalysed by 2-C-methyl-D-erythritol 4-phosphate cytidylyltransferase: b2747 (YPO3361).
(4) 4-(Cytidine 5'-diphospho)-2-C-methyl-D-erythritol <=> 2-Phospho-4-(cytidine 5'-diphospho)-2-C-methyl-D-erythritol. 4-(Cytidine 5'-diphospho)-2-C-methyl-D-erythritol + ATP <=> 2-Phospho-4-(cytidine 5'-diphospho)-2-C-methyl-D-erythritol + ADP (R05634, EC 2.7.1.148). Catalysed by 4-diphosphocytidyl-2-C-methyl-D-erythritol kinase: ipk (YPO2014).
(5) 2-Phospho-4-(cytidine 5'-diphospho)-2-C-methyl-D-erythritol <=> 2-C-Methyl-D-erythritol 2,4-cyclodiphosphate. 2-Phospho-4-(cytidine 5'-diphospho)-2-C-methyl-D-erythritol <=> 2-C-Methyl-D-erythritol 2,4-cyclodiphosphate + CMP (R05637, EC 4.6.1.12). Catalysed by 2-C-methyl-D-erythritol 2,4-cyclodiphosphate synthase: b2746 (YPO3360).
(6) 2-C-Methyl-D-erythritol 2,4-cyclodiphosphate <=> 1-Hydroxy-2-methyl-2-butenyl 4-diphosphate. 2-C-Methyl-D-erythritol 2,4-cyclodiphosphate + 2 Reduced ferredoxin <=> 1-Hydroxy-2-methyl-2-butenyl 4-diphosphate + H2O + 2 Oxidized ferredoxin (R08689, EC 1.17.7.1). Catalysed by (E)-4-hydroxy-3-methylbut-2-enyl-diphosphate synthase: aarC (YPO2879). Alternatively: 1-Hydroxy-2-methyl-2-butenyl 4-diphosphate + H2O + Oxidized flavodoxin <=> 2-C-Methyl-D-erythritol 2,4-cyclodiphosphate + Reduced flavodoxin (R10859, EC 1.17.7.3). Catalysed by (E)-4-hydroxy-3-methylbut-2-enyl-diphosphate synthase: aarC.
(7) 1-Hydroxy-2-methyl-2-butenyl 4-diphosphate <=> Isopentenyl diphosphate. 1-Hydroxy-2-methyl-2-butenyl 4-diphosphate + 2 Reduced ferredoxin + 2 H+ <=> Isopentenyl diphosphate + 2 Oxidized ferredoxin + H2O (R05884, EC 1.17.7.4). Catalysed by 4-hydroxy-3-methylbut-2-en-1-yl diphosphate reductase: b0029 (YPO0477).
(8) Isopentenyl diphosphate <=> Dimethylallyl diphosphate. Reaction R01123. No gene is listed for this step.

Lysine biosynthesis, DAP aminotransferase pathway, aspartate => lysine (module M00527, partly present):
(1) L-Aspartate <=> 4-Phospho-L-aspartate. Reaction R00480 (apk, thrA, metL), as in step 1 of module M00018.
(2) 4-Phospho-L-aspartate <=> L-Aspartate 4-semialdehyde. Reaction R02291 (asd), as in step 2 of module M00018.
(3) L-Aspartate 4-semialdehyde <=> (2S,4S)-4-Hydroxy-2,3,4,5-tetrahydrodipicolinate. L-Aspartate 4-semialdehyde + Pyruvate <=> (2S,4S)-4-Hydroxy-2,3,4,5-tetrahydrodipicolinate + H2O (R10147, EC 4.3.3.7). Catalysed by 4-hydroxy-tetrahydrodipicolinate synthase: dapA (YPO3062).
(4) (2S,4S)-4-Hydroxy-2,3,4,5-tetrahydrodipicolinate <=> 2,3,4,5-Tetrahydrodipicolinate. 2,3,4,5-Tetrahydrodipicolinate + NAD+ + H2O <=> (2S,4S)-4-Hydroxy-2,3,4,5-tetrahydrodipicolinate + NADH + H+ (R04198, EC 1.17.1.8). Catalysed by 4-hydroxy-tetrahydrodipicolinate reductase: b0031 (YPO0480). Alternatively: 2,3,4,5-Tetrahydrodipicolinate + NADP+ + H2O <=> (2S,4S)-4-Hydroxy-2,3,4,5-tetrahydrodipicolinate + NADPH + H+ (R04199, EC 1.17.1.8). Catalysed by 4-hydroxy-tetrahydrodipicolinate reductase: b0031.
(5) 2,3,4,5-Tetrahydrodipicolinate <=> LL-2,6-Diaminoheptanedioate. Reaction R07613. No gene is listed for this step.
(6) LL-2,6-Diaminoheptanedioate <=> meso-2,6-Diaminoheptanedioate (R02735, EC 5.1.1.7). Catalysed by diaminopimelate epimerase: dapF (YPO3845).
(7) meso-2,6-Diaminoheptanedioate <=> L-Lysine. meso-2,6-Diaminoheptanedioate <=> L-Lysine + CO2 (R00451, EC 4.1.1.20). Catalysed by diaminopimelate decarboxylase: lysA (YPO0796).

Ornithine-ammonia cycle (module M00978, partly present):
(1) Ammonia <=> L-Glutamine. ATP + L-Glutamate + Ammonia <=> ADP + Orthophosphate + L-Glutamine (R00253, EC 6.3.1.2). Catalysed by glutamine synthetase: glnA (YPO0024).
(2) L-Glutamine <=> Carbamoyl phosphate. 2 ATP + L-Glutamine + HCO3- + H2O <=> 2 ADP + Orthophosphate + L-Glutamate + Carbamoyl phosphate (R00575, EC 6.3.5.5). Catalysed by carbamoyl-phosphate synthase large subunit: b0033 (YPO0482); carbamoyl-phosphate synthase small subunit: b0032 (YPO0481).
(3) Carbamoyl phosphate <=> L-Citrulline. Carbamoyl phosphate + L-Ornithine <=> Orthophosphate + L-Citrulline (R01398, EC 2.1.3.3). Catalysed by ornithine carbamoyltransferase: argI (YPO3446).
(4) L-Citrulline <=> N-(L-Arginino)succinate. ATP + L-Citrulline + L-Aspartate <=> AMP + Diphosphate + N-(L-Arginino)succinate (R01954, EC 6.3.4.5). Catalysed by argininosuccinate synthase: argG (YPO1570).
(5) N-(L-Arginino)succinate <=> L-Arginine. N-(L-Arginino)succinate <=> Fumarate + L-Arginine (R01086, EC 4.3.2.1). Catalysed by argininosuccinate lyase: argH (YPO3924).
(6) L-Arginine <=> CO2 + Ammonia. Reaction R13308. No gene is listed for this step.

Trehalose biosynthesis, D-glucose-1P => trehalose (module M00565, partly present):
(1) D-Glucose 1-phosphate <=> ADP-glucose. ATP + D-Glucose 1-phosphate <=> Diphosphate + ADP-glucose (R00948, EC 2.7.7.27). Catalysed by glucose-1-phosphate adenylyltransferase: glgC (YPO3940).
(2) ADP-glucose <=> Amylose. ADP-glucose + Amylose <=> ADP + Amylose (R02421, EC 2.4.1.21). Catalysed by starch synthase: glgA (YPO3939).
(3) Amylose <=> Starch (R02110, EC 2.4.1.18). Catalysed by 1,4-alpha-glucan branching enzyme: glgB (YPO3942).
(4) Starch <=> Maltodextrin. Reaction R11261. No gene is listed for this step.
(5) Maltodextrin <=> 1-alpha-D-[(1->4)-alpha-D-Glucosyl](n-1)-alpha-D-glucopyranoside. Reaction R01824. No gene is listed for this step.
(6) 1-alpha-D-[(1->4)-alpha-D-Glucosyl](n-1)-alpha-D-glucopyranoside <=> alpha,alpha-Trehalose. Reaction R11256. No gene is listed for this step.

Aerobactin biosynthesis, lysine => aerobactin (module M00918, partly present):
(1) L-Lysine <=> N6-Hydroxy-L-lysine. L-Lysine + Oxygen + NADPH + H+ <=> N6-Hydroxy-L-lysine + NADP+ + H2O (R00448, EC 1.14.13.59). Catalysed by lysine N6-hydroxylase: iucD (YPO0993).
(2) N6-Hydroxy-L-lysine <=> N6-Acetyl-N6-hydroxy-L-lysine. Acetyl-CoA + N6-Hydroxy-L-lysine <=> CoA + N6-Acetyl-N6-hydroxy-L-lysine (R03168, EC 2.3.1.102). Catalysed by acetyl CoA:N6-hydroxylysine acetyl transferase: iucB (YPO0991).
(3) N6-Acetyl-N6-hydroxy-L-lysine + Citrate <=> N2-Citryl-N6-acetyl-N6-hydroxy-L-lysine. Reaction R10090. No gene is listed for this step.
(4) N2-Citryl-N6-acetyl-N6-hydroxy-L-lysine <=> Aerobactin. N2-Citryl-N6-acetyl-N6-hydroxy-L-lysine + N6-Acetyl-N6-hydroxy-L-lysine + ATP <=> Aerobactin + AMP + Diphosphate (R10091, EC 6.3.2.39). Catalysed by aerobactin synthase: iucC (YPO0992).

C10-C20 isoprenoid biosynthesis, bacteria (module M00364, partly present):
(1) Dimethylallyl diphosphate + Isopentenyl diphosphate <=> Geranyl diphosphate. Dimethylallyl diphosphate + Isopentenyl diphosphate <=> Diphosphate + Geranyl diphosphate (R01658, EC 2.5.1.1). Catalysed by farnesyl diphosphate synthase: ispA (YPO3176).
(2) Geranyl diphosphate + Isopentenyl diphosphate <=> trans,trans-Farnesyl diphosphate. Geranyl diphosphate + Isopentenyl diphosphate <=> Diphosphate + trans,trans-Farnesyl diphosphate (R02003, EC 2.5.1.10). Catalysed by farnesyl diphosphate synthase: ispA.
(3) trans,trans-Farnesyl diphosphate + Isopentenyl diphosphate <=> Geranylgeranyl diphosphate. Reaction R02061. No gene is listed for this step.

dTDP-L-Rha biosynthesis, Glc-1P => dTDP-L-Rha (module M00793, partly present):
(1) D-Glucose 1-phosphate <=> dTDP-glucose. dTTP + D-Glucose 1-phosphate <=> Diphosphate + dTDP-glucose (R02328, EC 2.7.7.24). Catalysed by glucose-1-phosphate thymidylyltransferase: rffH (YPO3861).
(2) dTDP-glucose <=> dTDP-4-oxo-6-deoxy-D-glucose. dTDP-glucose <=> dTDP-4-oxo-6-deoxy-D-glucose + H2O (R06513, EC 4.2.1.46). Catalysed by dTDP-glucose 4,6-dehydratase: rffG (YPO3862).
(3) dTDP-4-oxo-6-deoxy-D-glucose <=> dTDP-4-dehydro-beta-L-rhamnose. Reaction R06514. No gene is listed for this step.
(4) dTDP-4-dehydro-beta-L-rhamnose <=> dTDP-L-rhamnose. Reaction R02777. No gene is listed for this step.

Further reactions:
- 3-Oxo-OPC8-CoA <=> OPC6-CoA. OPC6-CoA + Acetyl-CoA <=> CoA + 3-Oxo-OPC8-CoA (R07891, EC 2.3.1.16). Catalysed by acetyl-CoA acyltransferase: YPO2746, fadA (YPO3767).
- 3-Oxo-OPC6-CoA <=> OPC4-CoA. OPC4-CoA + Acetyl-CoA <=> CoA + 3-Oxo-OPC6-CoA (R07895, EC 2.3.1.16). Catalysed by acetyl-CoA acyltransferase: YPO2746, fadA.
- 3-Oxo-OPC4-CoA <=> (+)-7-Isojasmonic acid CoA. (+)-7-Isojasmonic acid CoA + Acetyl-CoA <=> CoA + 3-Oxo-OPC4-CoA (R07899, EC 2.3.1.16). Catalysed by acetyl-CoA acyltransferase: YPO2746, fadA.
- Acetyl-CoA <=> Acetoacetyl-CoA. 2 Acetyl-CoA <=> CoA + Acetoacetyl-CoA (R00238, EC 2.3.1.16). Catalysed by acetyl-CoA acyltransferase: YPO2746, fadA.
- Acetoacetyl-CoA + Acetyl-CoA <=> (S)-3-Hydroxy-3-methylglutaryl-CoA. (S)-3-Hydroxy-3-methylglutaryl-CoA + CoA <=> Acetyl-CoA + H2O + Acetoacetyl-CoA (R01978, EC 2.3.3.10). Catalysed by hydroxymethylglutaryl-CoA synthase: YPO1457.
- trans-Anhydromevalonate 5-phosphate <=> Isopentenyl phosphate. trans-Anhydromevalonate 5-phosphate <=> Isopentenyl phosphate + CO2 (R12895, EC 4.1.1.126). Catalysed by flavin prenyltransferase: ubiX.
- 2-Phosphoglycolate <=> Glycolate. 2-Phosphoglycolate + H2O <=> Glycolate + Orthophosphate (R01334, EC 3.1.3.18). Catalysed by phosphoglycolate phosphatase: gph (YPO0156).
- Hydrogen peroxide <=> Oxygen. 2 Hydrogen peroxide <=> Oxygen + 2 H2O (R00009, EC 1.11.1.6). Catalysed by catalase: katA (YPO1207).
- Glyoxylate + L-Glutamate <=> 2-Oxoglutarate + Glycine. Glycine + 2-Oxoglutarate <=> Glyoxylate + L-Glutamate (R00372, EC 2.6.1.-). Catalysed by 2-aminoadipate transaminase: YPO1936.
- Glycine <=> L-Serine. 5,10-Methylenetetrahydrofolate + Glycine + H2O <=> Tetrahydrofolate + L-Serine (R00945, EC 2.1.2.1). Catalysed by glycine hydroxymethyltransferase: glyA (YPO2907).
- Hydroxypyruvate <=> D-Glycerate. D-Glycerate + NAD+ <=> Hydroxypyruvate + NADH + H+ (R01388, EC 1.1.1.81). Catalysed by glyoxylate/hydroxypyruvate/2-ketogluconate reductase: YPO4078.
- Hydroxypyruvate <=> D-Glycerate. D-Glycerate + NADP+ <=> Hydroxypyruvate + NADPH + H+ (R01392, EC 1.1.1.79, 1.1.1.81). Catalysed by glyoxylate/hydroxypyruvate/2-ketogluconate reductase: YPO4078.
- Glycine <=> Ammonia. Glycine + Tetrahydrofolate + NAD+ <=> 5,10-Methylenetetrahydrofolate + Ammonia + CO2 + NADH + H+ (R01221, EC 1.4.1.27). Catalysed by glycine cleavage system P protein (glycine dehydrogenase): gcvP (YPO0905); dihydrolipoyl dehydrogenase: lpd (YPO3417), YPO3917; glycine cleavage system T protein (aminomethyltransferase): gcvT (YPO0907); glycine cleavage system H protein: gcsH (YPO0906).
- 3,4-Dihydroxy-L-phenylalanine <=> 4,5-seco-Dopa. 3,4-Dihydroxy-L-phenylalanine + Oxygen <=> 4,5-seco-Dopa (R08836, EC 1.13.11.-). Catalysed by 4,5-DOPA dioxygenase extradiol: YPO0659.
- D-Fructose 6-phosphate <=> D-Mannose 6-phosphate. D-Mannose 6-phosphate <=> D-Fructose 6-phosphate (R00772, EC 5.3.1.8). Catalysed by mannose-6-phosphate isomerase: manA (YPO2263).
- D-Mannose 6-phosphate <=> D-Mannose 1-phosphate (R01818, EC 5.4.2.8). Catalysed by phosphomannomutase: manB (YPO2479), manB (YPO3097).
- D-Mannose 1-phosphate <=> GDP-mannose. GTP + D-Mannose 1-phosphate <=> Diphosphate + GDP-mannose (R00885, EC 2.7.7.13). Catalysed by mannose-1-phosphate guanylyltransferase: manC (YPO3099).
- Anthraniloyl-CoA <=> 2-Methylquinolin-4-ol. Anthraniloyl-CoA + 2 Malonyl-CoA <=> 2-Methylquinolin-4-ol + 3 CO2 + 3 CoA (R12049, EC 2.3.1.-). Catalysed by acyl carrier protein: acpP (YPO1600).
- Indoleglycerol phosphate <=> Indole. Indoleglycerol phosphate <=> Indole + D-Glyceraldehyde 3-phosphate (R02340, EC 4.2.1.20). Catalysed by tryptophan synthase alpha chain: trpA; tryptophan synthase beta chain: trpB.
- L-Methionine <=> S-Adenosyl-L-methionine. Orthophosphate + Diphosphate + S-Adenosyl-L-methionine <=> ATP + L-Methionine + H2O (R00177, EC 2.5.1.6). Catalysed by S-adenosylmethionine synthetase: metK (YPO0931).
- L-Tryptophan <=> Tryptamine. L-Tryptophan <=> Tryptamine + CO2 (R00685, EC 4.1.1.105, 4.1.1.28). Catalysed by aromatic-L-amino-acid/L-tryptophan decarboxylase: YPO1193.
- Prephenate <=> L-Arogenate. Oxaloacetate + L-Arogenate <=> L-Aspartate + Prephenate (R01731, EC 2.6.1.57). Catalysed by aromatic-amino-acid transaminase: tyrB.
- L-Arogenate <=> L-Phenylalanine. L-Arogenate <=> L-Phenylalanine + H2O + CO2 (R00691, EC 4.2.1.51, 4.2.1.91). Catalysed by cyclohexadienyl dehydratase: YPO3343.
- L-Lysine <=> Cadaverine. L-Lysine <=> Cadaverine + CO2 (R00462, EC 4.1.1.18). Catalysed by lysine decarboxylase: YPO1529.
- Cadaverine => N-Hydroxycadaverine. Cadaverine + FADH2 + Oxygen <=> N-Hydroxycadaverine + FAD + H2O (R13598, EC 1.14.13.-). Catalysed by putrescine/cadaverine/1,3-diaminopropane N-hydroxylase: alcA (YPO1530).
- N-Hydroxycadaverine => N1-Hydroxy-N1-succinylcadaverine. N-Hydroxycadaverine + Succinyl-CoA <=> N1-Hydroxy-N1-succinylcadaverine + CoA (R13599, EC 2.3.1.-). Catalysed by hydroxycadaverine acyltransferase: alcB (YPO1531).
- L-Glutamate + L-Cysteine => gamma-L-Glutamyl-L-cysteine. ATP + L-Glutamate + L-Cysteine <=> ADP + Orthophosphate + gamma-L-Glutamyl-L-cysteine (R00894, EC 6.3.2.2). Catalysed by glutamate---cysteine ligase: b2688 (YPO3301).
- trans,trans-Farnesyl diphosphate <=> di-trans,poly-cis-Undecaprenyl diphosphate. trans,trans-Farnesyl diphosphate + 8 Isopentenyl diphosphate <=> di-trans,poly-cis-Undecaprenyl diphosphate + 8 Diphosphate (R06447, EC 2.5.1.31). Catalysed by undecaprenyl diphosphate synthase: rth (YPO1049).
- trans,trans-Farnesyl diphosphate <=> all-trans-Octaprenyl diphosphate. trans,trans-Farnesyl diphosphate + 5 Isopentenyl diphosphate <=> all-trans-Octaprenyl diphosphate + 5 Diphosphate (R09248, EC 2.5.1.90). Catalysed by octaprenyl-diphosphate synthase: cel (YPO3513).
- Acyl-carrier protein + Malonyl-CoA <=> Malonyl-[acyl-carrier protein]. Malonyl-CoA + Acyl-carrier protein <=> CoA + Malonyl-[acyl-carrier protein] (R01626, EC 2.3.1.39). Catalysed by [acyl-carrier-protein] S-malonyltransferase: YPO1463, fabD (YPO1598).
- Acetyl-CoA <=> Malonyl-CoA. ATP + Acetyl-CoA + HCO3- <=> ADP + Orthophosphate + Malonyl-CoA (R00742, EC 6.4.1.2). Catalysed by acetyl-CoA carboxylase, biotin carboxylase subunit: accC (YPO3658); acetyl-CoA carboxylase carboxyl transferase subunit alpha: accA (YPO1060); acetyl-CoA carboxylase carboxyl transferase subunit beta: accD (YPO2768); acetyl-CoA carboxylase biotin carboxyl carrier protein: accB (YPO3659).
- Acetate <=> Acetyl-CoA. ATP + Acetate + CoA <=> AMP + Diphosphate + Acetyl-CoA (R00235, EC 6.2.1.1). Catalysed by acetyl-CoA synthetase: acs (YPO0253).
- Propanoyl-CoA + Acetyl-CoA <=> 2-Methylacetoacetyl-CoA. Propanoyl-CoA + Acetyl-CoA <=> CoA + 2-Methylacetoacetyl-CoA (R00927, EC 2.3.1.16). Catalysed by acetyl-CoA acyltransferase: YPO2746, fadA.
- cis-beta-D-Glucosyl-2-hydroxycinnamate <=> cis-2-Hydroxycinnamate. cis-beta-D-Glucosyl-2-hydroxycinnamate + H2O <=> cis-2-Hydroxycinnamate + D-Glucose (R04998, EC 3.2.1.21). Catalysed by beta-glucosidase: YPO0616, bglB (YPO2803).
- Malonyl-CoA <=> Dodecanoyl-[acyl-carrier protein]. Malonyl-CoA + Acetyl-CoA <=> Dodecanoyl-[acyl-carrier protein] (R11671). Catalysed by 3-oxoacyl-[acyl-carrier protein] reductase: YPO1456, fabG (YPO1599); [acyl-carrier-protein] S-malonyltransferase: YPO1463, fabD.
- L-Aspartate <=> Oxaloacetate. L-Aspartate + 2-Oxoglutarate <=> Oxaloacetate + L-Glutamate (R00355, EC 2.6.1.1). Catalysed by aspartate aminotransferase: aspC.
- Oxaloacetate <=> Phosphoenolpyruvate. ATP + Oxaloacetate <=> ADP + Phosphoenolpyruvate + CO2 (R00341, EC 4.1.1.49). Catalysed by phosphoenolpyruvate carboxykinase (ATP): pck (YPO0138).
- Phosphoenolpyruvate + Glycerone <=> Pyruvate + Glycerone phosphate (R01012, EC 2.7.1.121). Catalysed by phosphoenolpyruvate---glycerone phosphotransferase subunit DhaK: dhaK (YPO3350).
- Pyruvate <=> Phosphoenolpyruvate. ATP + Pyruvate + H2O <=> AMP + Phosphoenolpyruvate + Orthophosphate (R00199, EC 2.7.9.2). Catalysed by pyruvate, water dikinase: pps (YPO2409).
- Pyruvate <=> Phosphoenolpyruvate. ATP + Pyruvate <=> ADP + Phosphoenolpyruvate (R00200, EC 2.7.1.40). Catalysed by pyruvate kinase: pykA (YPO2064), pykF (YPO2393).
- Pyruvate <=> Acetyl-CoA. Pyruvate + CoA + NAD+ <=> Acetyl-CoA + CO2 + NADH + H+ (R00209, EC 1.2.1.104). Catalysed by pyruvate dehydrogenase E1 component: aceE (YPO3419); dihydrolipoyl dehydrogenase: lpd, YPO3917; pyruvate dehydrogenase E2 component (dihydrolipoyllysine-residue acetyltransferase): aceF (YPO3418).
- Pyruvate <=> Acetyl-CoA. 2 Reduced ferredoxin + Acetyl-CoA + CO2 + 2 H+ <=> 2 Oxidized ferredoxin + Pyruvate + CoA (R01196, EC 1.2.7.1). Catalysed by pyruvate-ferredoxin/flavodoxin oxidoreductase: nifJ (YPO2334).
- 4-Coumarate <=> 4-Hydroxystyrene. 4-Coumarate <=> 4-Hydroxystyrene + CO2 (R02952, EC 4.1.1.102). Catalysed by flavin prenyltransferase: ubiX.
- Sinapyl alcohol <=> Syringyl lignin (R03919, EC 1.11.1.21). Catalysed by catalase-peroxidase: katY (YPO3319).
- 3,4-Dihydroxy-L-phenylalanine <=> Dopamine. 3,4-Dihydroxy-L-phenylalanine <=> Dopamine + CO2 (R02080, EC 4.1.1.28). Catalysed by aromatic-L-amino-acid/L-tryptophan decarboxylase: YPO1193.
- L-Tyrosine <=> 3-(4-Hydroxyphenyl)pyruvate. L-Tyrosine + 2-Oxoglutarate <=> 3-(4-Hydroxyphenyl)pyruvate + L-Glutamate (R00734, EC 2.6.1.1, 2.6.1.57, 2.6.1.9). Catalysed by aspartate aminotransferase: aspC; histidinol-phosphate aminotransferase: hisC; aromatic-amino-acid transaminase: tyrB.
- L-Tyrosine <=> Tyramine. L-Tyrosine <=> Tyramine + CO2 (R00736, EC 4.1.1.28). Catalysed by aromatic-L-amino-acid/L-tryptophan decarboxylase: YPO1193.
- Coniferyl alcohol <=> Guaiacyl lignin (R02596, EC 1.11.1.21). Catalysed by catalase-peroxidase: katY.
- 4-Coumaryl alcohol <=> p-Hydroxyphenyl lignin (R04007, EC 1.11.1.21). Catalysed by catalase-peroxidase: katY.
- Dimethylallyl diphosphate <=> tRNA containing 6-isopentenyladenosine. Dimethylallyl diphosphate + tRNA adenine <=> Diphosphate + tRNA containing 6-isopentenyladenosine (R01122, EC 2.5.1.75). Catalysed by tRNA dimethylallyltransferase: b4171 (YPO0372).
- Dimethylallyl diphosphate <=> 1-Hydroxy-2-methyl-2-butenyl 4-diphosphate. Dimethylallyl diphosphate + 2 Oxidized ferredoxin + H2O <=> 1-Hydroxy-2-methyl-2-butenyl 4-diphosphate + 2 Reduced ferredoxin + 2 H+ (R08210, EC 1.17.7.4). Catalysed by 4-hydroxy-3-methylbut-2-en-1-yl diphosphate reductase: b0029.
- Menaquinone <=> Menaquinol. Menaquinone + H+ + NADH <=> Menaquinol + NAD+ (R02964, EC 1.6.5.2). Catalysed by NAD(P)H dehydrogenase (quinone): wrbA (YPO1857); NAD(P)H dehydrogenase (quinone): YPO1645.
- 2,3-Dihydroxybenzoate <=> Enterochelin. 6 ATP + 3 2,3-Dihydroxybenzoate + 3 L-Serine <=> Enterochelin + 6 AMP + 6 Diphosphate (R07644, EC 6.3.2.14). Catalysed by enterobactin synthetase component D / holo-[acyl-carrier protein] synthase: YPO1580.
- Isochorismate <=> Salicylate. Isochorismate <=> Salicylate + Pyruvate (R06602, EC 4.2.99.21). Catalysed by salicylate synthetase: irp9 (YPO1916).
- Phylloquinol <=> Phylloquinone. Phylloquinone + NADH + H+ <=> Phylloquinol + NAD+ (R03816, EC 1.6.5.2). Catalysed by NAD(P)H dehydrogenase (quinone): wrbA; NAD(P)H dehydrogenase (quinone): YPO1645.
- L-Valine <=> 3-Methyl-2-oxobutanoic acid. L-Valine + Pyruvate <=> 3-Methyl-2-oxobutanoic acid + L-Alanine (R01215, EC 2.6.1.66). Catalysed by valine--pyruvate aminotransferase: avtA (YPO4082); alanine-synthesizing transaminase: aat (YPO2558).
- 2-Oxoglutarate <=> Succinyl-CoA. 2-Oxoglutarate + CoA + NAD+ <=> Succinyl-CoA + CO2 + NADH + H+ (R08549, EC 1.2.1.105). Catalysed by 2-oxoglutarate dehydrogenase E1 component: sucA (YPO1113); dihydrolipoyl dehydrogenase: lpd, YPO3917; 2-oxoglutarate dehydrogenase E2 component (dihydrolipoamide succinyltransferase): sucB (YPO1114).
- L-Glutamate <=> 2-Oxoglutarate. 2 L-Glutamate + NADP+ <=> L-Glutamine + 2-Oxoglutarate + NADPH + H+ (R00114, EC 1.4.1.13). Catalysed by glutamate synthase (NADPH) large chain: aspB (YPO3557); glutamate synthase (NADPH) small chain: aspB (YPO3558).
- L-Glutamate <=> L-Glutamyl 5-phosphate. ATP + L-Glutamate <=> ADP + L-Glutamyl 5-phosphate (R00239, EC 2.7.2.11). Catalysed by glutamate 5-kinase: proB (YPO3222).
- L-Glutamate <=> N-Acetyl-L-glutamate. Acetyl-CoA + L-Glutamate <=> CoA + N-Acetyl-L-glutamate (R00259, EC 2.3.1.1). Catalysed by amino-acid N-acetyltransferase: argA (YPO1022).
- N-Acetyl-L-glutamate <=> N-Acetyl-L-glutamate 5-phosphate. ATP + N-Acetyl-L-glutamate <=> ADP + N-Acetyl-L-glutamate 5-phosphate (R02649, EC 2.7.2.8). Catalysed by acetylglutamate kinase: argB (YPO3925).
- Links L-2,4-Diaminobutanoate and 1,3-Diaminopropane. L-2,4-Diaminobutanoate <=> 1,3-Diaminopropane + CO2 (R07650, EC 4.1.1.86). Catalysed by L-2,4-diaminobutyrate decarboxylase: YPO1529.
- Uroporphyrinogen I <=> Coproporphyrinogen I. Uroporphyrinogen I <=> Coproporphyrinogen I + 4 CO2 (R04972, EC 4.1.1.37). Catalysed by uroporphyrinogen decarboxylase: hemE.
- Heme <=> Heme O. Heme + H2O + trans,trans-Farnesyl diphosphate <=> Heme O + Diphosphate (R07411, EC 2.5.1.141). Catalysed by heme o synthase: cyoE (YPO3168).
- 3-Phospho-D-glycerate <=> 3-Phospho-D-glyceroyl phosphate. ATP + 3-Phospho-D-glycerate <=> ADP + 3-Phospho-D-glyceroyl phosphate (R01512, EC 2.7.2.3). Catalysed by phosphoglycerate kinase: pgk (YPO0921).
- 3-Phospho-D-glycerate <=> 3-Phosphonooxypyruvate. 3-Phospho-D-glycerate + NAD+ <=> 3-Phosphonooxypyruvate + NADH + H+ (R01513, EC 1.1.1.95). Catalysed by D-3-phosphoglycerate dehydrogenase / 2-oxoglutarate reductase: serA (YPO0914), YPO1288.
- L-Serine <=> Pyruvate. L-Serine <=> Pyruvate + Ammonia (R00220, EC 4.3.1.17, 4.3.1.19). Catalysed by L-serine dehydratase: sdaA (YPO1771); threonine dehydratase: ilvA (YPO3896), YPO4089.
- L-Serine <=> O-Phospho-L-serine. O-Phospho-L-serine + H2O <=> L-Serine + Orthophosphate (R00582, EC 3.1.3.3). Catalysed by phosphoserine phosphatase: b4388 (YPO0442).
- O-Phospho-L-serine <=> 3-Phosphonooxypyruvate. O-Phospho-L-serine + 2-Oxoglutarate <=> 3-Phosphonooxypyruvate + L-Glutamate (R04173, EC 2.6.1.52). Catalysed by phosphoserine aminotransferase: serC (YPO1389).
- L-Cystathionine <=> L-Homocysteine. L-Cystathionine + H2O <=> L-Homocysteine + Ammonia + Pyruvate (R01286, EC 4.4.1.13). Catalysed by cysteine-S-conjugate beta-lyase: metC (YPO0278), metC (YPO0681); cysteine-S-conjugate beta-lyase: YPO3006.
- L-Homocysteine <=> L-Methionine. 5-Methyltetrahydrofolate + L-Homocysteine <=> Tetrahydrofolate + L-Methionine (R00946, EC 2.1.1.13). Catalysed by 5-methyltetrahydrofolate--homocysteine methyltransferase: metH (YPO3722).
- 2-(2'-Methylthio)ethylmalic acid <=> 3-(2'-Methylthio)ethylmalic acid (R08620, EC 4.2.1.170). Catalysed by 3-isopropylmalate/(R)-2-methylmalate dehydratase large subunit: leuC.
- 2-Oxo-5-methylthiopentanoic acid <=> Homomethionine. 2-Oxo-5-methylthiopentanoic acid + L-Amino acid <=> Homomethionine + 2-Oxo acid (R08622, EC 2.6.1.-). Catalysed by branched-chain amino acid aminotransferase: ilvE.
- L-Homocysteine <=> L-Methionine. 5-Methyltetrahydropteroyltri-L-glutamate + L-Homocysteine <=> Tetrahydropteroyltri-L-glutamate + L-Methionine (R04405, EC 2.1.1.14). Catalysed by 5-methyltetrahydropteroyltriglutamate--homocysteine methyltransferase: metE (YPO3788).
- D-Glycerate <=> 2-Phospho-D-glycerate. D-Glycerate + ATP <=> 2-Phospho-D-glycerate + ADP (R08572, EC 2.7.1.165). Catalysed by glycerate 2-kinase: glxK (YPO3980).
- 2-Phospho-D-glycerate <=> Phosphoenolpyruvate. 2-Phospho-D-glycerate <=> Phosphoenolpyruvate + H2O (R00658, EC 4.2.1.11). Catalysed by enolase 1/2/3: eno (YPO3376).
- 2-Phospho-D-glycerate <=> 3-Phospho-D-glycerate (R01518, EC 5.4.2.11, 5.4.2.12). Catalysed by 2,3-bisphosphoglycerate-dependent phosphoglycerate mutase: gpm (YPO1133); 2,3-bisphosphoglycerate-independent phosphoglycerate mutase: YPO0064; 2,3-bisphosphoglycerate-dependent phosphoglycerate mutase: gpmB (YPO0455).
- Ammonia <=> L-Glutamine. L-Glutamine + H2O <=> L-Glutamate + Ammonia (R00256, EC 3.5.1.2, 6.3.5.5). Catalysed by glutaminase: YPO0949, YPO1939; carbamoyl-phosphate synthase large subunit: b0033; carbamoyl-phosphate synthase small subunit: b0032.
- L-Proline <=> (S)-1-Pyrroline-5-carboxylate. L-Proline + NAD+ <=> (S)-1-Pyrroline-5-carboxylate + NADH + H+ (R01248, EC 1.5.1.2). Catalysed by pyrroline-5-carboxylate reductase: proC (YPO0942).
- L-Proline <=> (S)-1-Pyrroline-5-carboxylate. L-Proline + NADP+ <=> (S)-1-Pyrroline-5-carboxylate + NADPH + H+ (R01251, EC 1.5.1.2). Catalysed by pyrroline-5-carboxylate reductase: proC.
- L-Proline <=> (S)-1-Pyrroline-5-carboxylate. L-Proline + Quinone <=> (S)-1-Pyrroline-5-carboxylate + Hydroquinone (R01253, EC 1.5.5.2). Catalysed by RHH-type transcriptional regulator, proline utilization regulon repressor / proline dehydrogenase / delta 1-pyrroline-5-carboxylate dehydrogenase: poaA (YPO1851).
